Biosynthesis of cofactors - Brevibacillus laterosporus (part 2 of 2)
KEGG pathway blr01240
Organism: Brevibacillus laterosporus (Prokaryotes > Bacteria > Bacilli > Brevibacillus)
The steps and any description are KEGG's general ones. This genome's genes are matched to them by orthology.

## Heme biosynthesis, plants and bacteria, glutamate => heme (module M00121, partly present)
(1) L-Glutamate => L-Glutamyl-tRNA(Glu). tRNA(Glu) + L-Glutamate + ATP <=> L-Glutamyl-tRNA(Glu) + Diphosphate + AMP (R05578, EC 6.1.1.24). Catalysed by nondiscriminating glutamyl-tRNA synthetase: BRLA_c001540.
(2) L-Glutamyl-tRNA(Glu) => (S)-4-Amino-5-oxopentanoate. L-Glutamyl-tRNA(Glu) + NADPH + H+ <=> (S)-4-Amino-5-oxopentanoate + tRNA(Glu) + NADP+ (R04109, EC 1.2.1.70). Catalysed by glutamyl-tRNA reductase: BRLA_c012210.
(3) (S)-4-Amino-5-oxopentanoate => 5-Aminolevulinate. 5-Aminolevulinate <=> (S)-4-Amino-5-oxopentanoate (R02272, EC 5.4.3.8). Catalysed by glutamate-1-semialdehyde 2,1-aminomutase: BRLA_c007390, BRLA_c012280.
(4) 5-Aminolevulinate => Porphobilinogen. 2 5-Aminolevulinate <=> Porphobilinogen + 2 H2O (R00036, EC 4.2.1.24). Catalysed by porphobilinogen synthase: BRLA_c012260.
(5) Porphobilinogen => Hydroxymethylbilane. 4 Porphobilinogen + H2O <=> Hydroxymethylbilane + 4 Ammonia (R00084, EC 2.5.1.61). Catalysed by hydroxymethylbilane synthase: BRLA_c012240.
(6) Hydroxymethylbilane => Uroporphyrinogen III. Hydroxymethylbilane <=> Uroporphyrinogen III + H2O (R03165, EC 4.2.1.75). Catalysed by uroporphyrinogen III methyltransferase / synthase: BRLA_c012250.
(7) Uroporphyrinogen III => Coproporphyrinogen III. Reaction R03197. No gene is listed for this step.
(8) Coproporphyrinogen III => Protoporphyrinogen IX. Coproporphyrinogen III + 2 S-Adenosyl-L-methionine <=> Protoporphyrinogen IX + 2 CO2 + 2 L-Methionine + 2 5'-Deoxyadenosine (R06895, EC 1.3.98.3). Catalysed by oxygen-independent coproporphyrinogen III oxidase: BRLA_c012960.
(9) Protoporphyrinogen IX => Protoporphyrin. Reaction R03222 or R09489 or R12605. No gene is listed for this step.
(10) Protoporphyrin => Heme. Reaction R00310. No gene is listed for this step.

## Tetrahydrofolate biosynthesis, mediated by ribA and trpF, GTP => THF (module M00840, partly present)
(1) GTP => 2,5-Diamino-6-(5-phospho-D-ribosylamino)pyrimidin-4(3H)-one. Reaction R00425 (ribBA), as in step 1 of module M00125.
(2) 2,5-Diamino-6-(5-phospho-D-ribosylamino)pyrimidin-4(3H)-one => Dihydroneopterin phosphate. Reaction R11072. No gene is listed for this step.
(3) Dihydroneopterin phosphate => 7,8-Dihydroneopterin. Reaction R04621. No gene is listed for this step.
(4) 7,8-Dihydroneopterin => 6-(Hydroxymethyl)-7,8-dihydropterin. 7,8-Dihydroneopterin <=> Glycolaldehyde + 6-(Hydroxymethyl)-7,8-dihydropterin (R03504, EC 4.1.2.25). Catalysed by 7,8-dihydroneopterin aldolase/epimerase/oxygenase: BRLA_c001300.
(5) 6-(Hydroxymethyl)-7,8-dihydropterin => 6-Hydroxymethyl-7,8-dihydropterin diphosphate. ATP + 6-(Hydroxymethyl)-7,8-dihydropterin <=> AMP + 6-Hydroxymethyl-7,8-dihydropterin diphosphate (R03503, EC 2.7.6.3). Catalysed by 2-amino-4-hydroxy-6-hydroxymethyldihydropteridine diphosphokinase: BRLA_c001310.
(6) From the product of step 4: 6-(Hydroxymethyl)-7,8-dihydropterin => Dihydropteroate. 6-(Hydroxymethyl)-7,8-dihydropterin + 4-Aminobenzoate <=> Dihydropteroate + H2O (R03066, EC 2.5.1.15). Catalysed by dihydropteroate synthase: BRLA_c001290.
(7) From the product of step 5: 6-Hydroxymethyl-7,8-dihydropterin diphosphate => Dihydropteroate. 6-Hydroxymethyl-7,8-dihydropterin diphosphate + 4-Aminobenzoate <=> Diphosphate + Dihydropteroate (R03067, EC 2.5.1.15). Catalysed by dihydropteroate synthase: BRLA_c001290.
(8) Dihydropteroate => Dihydrofolate. ATP + Dihydropteroate + L-Glutamate <=> ADP + Orthophosphate + Dihydrofolate (R02237, EC 6.3.2.12, 6.3.2.17). Catalysed by dihydrofolate synthase / folylpolyglutamate synthase: BRLA_c012360.
(9) Dihydrofolate <=> Tetrahydrofolate. Tetrahydrofolate + NAD+ <=> Dihydrofolate + NADH + H+ (R00936, EC 1.5.1.3). Catalysed by dihydrofolate reductase: BRLA_c028580. Alternatively: Tetrahydrofolate + NADP+ <=> Dihydrofolate + NADPH + H+ (R00939, EC 1.5.1.3). Catalysed by dihydrofolate reductase: BRLA_c028580.

## Cobalamin biosynthesis, aerobic, uroporphyrinogen III => precorrin 2 => cobyrinate a,c-diamide (module M00925, partly present)
(1) Uroporphyrinogen III => Precorrin 2. Reaction R03194 (BRLA_c012250), as in step 1 of module M00924.
(2) Precorrin 2 => Precorrin 3A. S-Adenosyl-L-methionine + Precorrin 2 <=> S-Adenosyl-L-homocysteine + Precorrin 3A + H+ (R03948, EC 2.1.1.130). Catalysed by precorrin-2/cobalt-factor-2 C20-methyltransferase: BRLA_c011940.
(3) Precorrin 3A => Precorrin 3B. Reaction R05217. No gene is listed for this step.
(4) Precorrin 3B => Precorrin 4. Reaction R05180. No gene is listed for this step.
(5) Precorrin 4 => Precorrin 5. S-Adenosyl-L-methionine + Precorrin 4 <=> S-Adenosyl-L-homocysteine + Precorrin 5 (R05181, EC 2.1.1.133). Catalysed by precorrin-4/cobalt-precorrin-4 C11-methyltransferase: BRLA_c011950.
(6) Precorrin 5 => Precorrin 6X. Reaction R05219. No gene is listed for this step.
(7) Precorrin 6X => Precorrin 6Y. Precorrin 6Y + NADP+ <=> Precorrin 6X + NADPH + H+ (R05150, EC 1.3.1.54). Catalysed by precorrin-6A/cobalt-precorrin-6A reductase: BRLA_c011900.
(8) Precorrin 6Y => Precorrin 8X. 2 S-Adenosyl-L-methionine + Precorrin 6Y <=> 2 S-Adenosyl-L-homocysteine + Precorrin 8X + CO2 (R05149, EC 2.1.1.132). Catalysed by precorrin-6B C5,15-methyltransferase / cobalt-precorrin-6B C5,C15-methyltransferase: BRLA_c011930.
(9) Precorrin 8X <=> Hydrogenobyrinate (R05177, EC 5.4.99.61). Catalysed by precorrin-8X/cobalt-precorrin-8 methylmutase: BRLA_c011910.
(10) Hydrogenobyrinate => Hydrogenobyrinate a,c diamide. Hydrogenobyrinate + 2 L-Glutamine + 2 ATP + 2 H2O <=> Hydrogenobyrinate a,c diamide + 2 Orthophosphate + 2 L-Glutamate + 2 ADP (R05224, EC 6.3.5.9). Catalysed by cobyrinic acid a,c-diamide synthase: cobB.
(11) Hydrogenobyrinate a,c diamide => Cob(II)yrinate a,c diamide. Reaction R05227. No gene is listed for this step.

## Thiamine biosynthesis, prokaryotes, AIR (+ DXP/glycine) => TMP/TPP (module M00895, partly present)
(1) Sulfur-carrier protein => Adenylyl-[sulfur-carrier protein]. Reaction R07459. No gene is listed for this step.
(2) Adenylyl-[sulfur-carrier protein] => Thiocarboxy-[sulfur-carrier protein]. [Enzyme]-S-sulfanylcysteine + Adenylyl-[sulfur-carrier protein] + Reduced acceptor <=> AMP + Thiocarboxy-[sulfur-carrier protein] + [Enzyme]-cysteine + Acceptor (R07461, EC 2.8.1.4). Catalysed by tRNA uracil 4-sulfurtransferase: BRLA_c038690.
(3) New starting compound: Glycine => Iminoglycine. Glycine + Oxygen <=> Iminoglycine + Hydrogen peroxide (R07463, EC 1.4.3.19). Catalysed by glycine oxidase: BRLA_c006640.
(4) 1-Deoxy-D-xylulose 5-phosphate + Iminoglycine + Thiocarboxy-[sulfur-carrier protein] => 2-[(2R,5Z)-2-Carboxy-4-methylthiazol-5(2H)-ylidene]ethyl phosphate. 1-Deoxy-D-xylulose 5-phosphate + Iminoglycine + Thiocarboxy-[sulfur-carrier protein] <=> 2-[(2R,5Z)-2-Carboxy-4-methylthiazol-5(2H)-ylidene]ethyl phosphate + Sulfur-carrier protein + 2 H2O (R10247, EC 2.8.1.10). Catalysed by thiazole synthase: BRLA_c028170.
(5) 2-[(2R,5Z)-2-Carboxy-4-methylthiazol-5(2H)-ylidene]ethyl phosphate <=> 2-(2-Carboxy-4-methylthiazol-5-yl)ethyl phosphate (R09977, EC 5.3.99.10). Catalysed by thiazole tautomerase (transcriptional regulator TenI): tenI (BRLA_c028190).
(6) New starting compound: Aminoimidazole ribotide => 4-Amino-2-methyl-5-(phosphooxymethyl)pyrimidine. Aminoimidazole ribotide + S-Adenosyl-L-methionine <=> 4-Amino-2-methyl-5-(phosphooxymethyl)pyrimidine + 5'-Deoxyadenosine + L-Methionine + Formate + CO (R03472, EC 4.1.99.17). Catalysed by phosphomethylpyrimidine synthase: BRLA_c029020.
(7) 4-Amino-2-methyl-5-(phosphooxymethyl)pyrimidine => 4-Amino-5-hydroxymethyl-2-methylpyrimidine diphosphate. ATP + 4-Amino-2-methyl-5-(phosphooxymethyl)pyrimidine <=> ADP + 4-Amino-5-hydroxymethyl-2-methylpyrimidine diphosphate (R04509, EC 2.7.4.7). Catalysed by hydroxymethylpyrimidine/phosphomethylpyrimidine kinase: BRLA_c014680.
(8) 4-Amino-5-hydroxymethyl-2-methylpyrimidine diphosphate + 2-(2-Carboxy-4-methylthiazol-5-yl)ethyl phosphate => Thiamin monophosphate. 4-Amino-5-hydroxymethyl-2-methylpyrimidine diphosphate + 2-(2-Carboxy-4-methylthiazol-5-yl)ethyl phosphate <=> Thiamin monophosphate + Diphosphate + CO2 (R10712, EC 2.5.1.3). Catalysed by thiamine-phosphate pyrophosphorylase: BRLA_c028160.
(9) Thiamin monophosphate => Thiamin diphosphate. Reaction R00617. No gene is listed for this step.

## De novo pyrimidine biosynthesis, glutamine (+ PRPP) => UMP (module M00051, partly present)
(1) L-Glutamine => Carbamoyl phosphate. 2 ATP + L-Glutamine + HCO3- + H2O <=> 2 ADP + Orthophosphate + L-Glutamate + Carbamoyl phosphate (R00575, EC 6.3.5.5). Catalysed by carbamoyl-phosphate synthase large subunit: BRLA_c034430, BRLA_c043490; carbamoyl-phosphate synthase small subunit: BRLA_c034440, BRLA_c043500.
(2) Carbamoyl phosphate => N-Carbamoyl-L-aspartate. Carbamoyl phosphate + L-Aspartate <=> Orthophosphate + N-Carbamoyl-L-aspartate (R01397, EC 2.1.3.2). Catalysed by aspartate carbamoyltransferase catalytic subunit: BRLA_c034460.
(3) N-Carbamoyl-L-aspartate => (S)-Dihydroorotate. (S)-Dihydroorotate + H2O <=> N-Carbamoyl-L-aspartate (R01993, EC 3.5.2.3). Catalysed by dihydroorotase: BRLA_c027030, BRLA_c034450.
(4) (S)-Dihydroorotate => Orotate. (S)-Dihydroorotate + Quinone <=> Orotate + Hydroquinone (R01868, EC 1.3.5.2). Catalysed by dihydroorotate dehydrogenase: BRLA_c042180.
(5) Orotate + 5-Phospho-alpha-D-ribose 1-diphosphate => Orotidine 5'-phosphate. Orotidine 5'-phosphate + Diphosphate <=> Orotate + 5-Phospho-alpha-D-ribose 1-diphosphate (R01870, EC 2.4.2.10). Catalysed by orotate phosphoribosyltransferase: BRLA_c034410.
(6) Orotidine 5'-phosphate => UMP. Orotidine 5'-phosphate <=> UMP + CO2 (R00965, EC 4.1.1.23). Catalysed by orotidine-5'-phosphate decarboxylase: BRLA_c034420.

## Menaquinone biosynthesis, futalosine pathway (module M00930, partly present)
(1) Chorismate => 3-[(1-Carboxyvinyl)oxy]benzoate. Chorismate <=> 3-[(1-Carboxyvinyl)oxy]benzoate + H2O (R10666, EC 4.2.1.151). Catalysed by chorismate dehydratase: BRLA_c019140.
(2) 3-[(1-Carboxyvinyl)oxy]benzoate => 6-Amino-6-deoxyfutalosine. S-Adenosyl-L-methionine + 3-[(1-Carboxyvinyl)oxy]benzoate + H2O <=> 6-Amino-6-deoxyfutalosine + L-Methionine + HCO3- (R10667, EC 2.5.1.120). Catalysed by aminodeoxyfutalosine synthase: BRLA_c040840.
(3) 6-Amino-6-deoxyfutalosine => Futalosine. Reaction R10695. No gene is listed for this step.
(4) Futalosine => Dehypoxanthine futalosine. Futalosine + H2O <=> Dehypoxanthine futalosine + Hypoxanthine (R08587, EC 3.2.2.26). Catalysed by futalosine hydrolase: BRLA_c006120.
(5) Dehypoxanthine futalosine => Cyclic dehypoxanthine futalosine. Dehypoxanthine futalosine + S-Adenosyl-L-methionine <=> Cyclic dehypoxanthine futalosine + 5'-Deoxyadenosine + L-Methionine (R08588, EC 1.21.98.1). Catalysed by cyclic dehypoxanthinyl futalosine synthase: BRLA_c010620.
(6) Cyclic dehypoxanthine futalosine => 1,4-Dihydroxy-6-naphthoate. Cyclic dehypoxanthine futalosine <=> 1,4-Dihydroxy-6-naphthoate + Glycerone (R08589, EC 4.1.99.29). Catalysed by 5,8-dihydroxy-2-naphthoate synthase: BRLA_c006110.

## Further reactions
- Demethylmenaquinol => Menaquinol. Demethylmenaquinol + S-Adenosyl-L-methionine <=> Menaquinol + S-Adenosyl-L-homocysteine (R09736, EC 2.1.1.163). Catalysed by demethylmenaquinone methyltransferase / 2-methoxy-6-polyprenyl-1,4-benzoquinol methylase: BRLA_c019110.
- 4-Hydroxybenzoate + all-trans-Polyprenyl diphosphate => 4-Hydroxy-3-polyprenylbenzoate. all-trans-Polyprenyl diphosphate + 4-Hydroxybenzoate <=> 4-Hydroxy-3-polyprenylbenzoate + Diphosphate (R05000, EC 2.5.1.39). Catalysed by 4-hydroxybenzoate polyprenyltransferase: BRLA_c010720, BRLA_c019120.
- 4-Hydroxy-3-polyprenylbenzoate => 2-Polyprenylphenol. 2-Polyprenylphenol + CO2 <=> 4-Hydroxy-3-polyprenylbenzoate (R04985, EC 4.1.1.98). Catalysed by 4-hydroxy-3-polyprenylbenzoate decarboxylase: BRLA_c010730; flavin prenyltransferase: BRLA_c019130.
- 2-Methoxy-6-all-trans-polyprenyl-1,4-benzoquinol => 5-Methoxy-2-methyl-3-(all-trans-polyprenyl)benzene-1,4-diol. S-Adenosyl-L-methionine + 2-Methoxy-6-all-trans-polyprenyl-1,4-benzoquinol <=> S-Adenosyl-L-homocysteine + 5-Methoxy-2-methyl-3-(all-trans-polyprenyl)benzene-1,4-diol (R09737, EC 2.1.1.201). Catalysed by demethylmenaquinone methyltransferase / 2-methoxy-6-polyprenyl-1,4-benzoquinol methylase: BRLA_c019110.
- D-Fructose 6-phosphate => D-Mannose 6-phosphate. D-Mannose 6-phosphate <=> D-Fructose 6-phosphate (R00772, EC 5.3.1.8). Catalysed by mannose-6-phosphate isomerase: gmuF (BRLA_c045700).
- UDP-glucose => UDP-glucuronate. UDP-glucose + H2O + 2 NAD+ <=> UDP-glucuronate + 2 NADH + 2 H+ (R00286, EC 1.1.1.22). Catalysed by UDPglucose 6-dehydrogenase: BRLA_c019790.
- Thiamine => Thiamin diphosphate. ATP + Thiamine <=> AMP + Thiamin diphosphate (R00619, EC 2.7.6.2). Catalysed by thiamine pyrophosphokinase: BRLA_c034070.
- Phosphoenolpyruvate => (2R)-O-Phospho-3-sulfolactate. (2R)-O-Phospho-3-sulfolactate <=> Sulfite + Phosphoenolpyruvate (R07476, EC 4.4.1.19). Catalysed by phosphosulfolactate synthase: BRLA_c016650.
- (2R)-O-Phospho-3-sulfolactate => (2R)-3-Sulfolactate. (2R)-O-Phospho-3-sulfolactate + H2O <=> (2R)-3-Sulfolactate + Orthophosphate (R05789, EC 3.1.3.71). Catalysed by 2-phosphosulfolactate phosphatase: BRLA_c016640.
- 3-Aminopropanal => beta-Alanine. 3-Aminopropanal + NAD+ + H2O <=> beta-Alanine + NADH + H+ (R00904, EC 1.2.1.3). Catalysed by aldehyde dehydrogenase (NAD+): BRLA_c045100.
- 8-Amino-7-(carboxyamino)nonanoate => Dethiobiotin. 8-Amino-7-(carboxyamino)nonanoate + ATP <=> Dethiobiotin + ADP + Orthophosphate (R12934, EC 6.3.3.3). Catalysed by dethiobiotin synthetase: bioD.
- [Lipoyl-carrier protein E2]-N6-octanoyl-L-lysine => Enzyme N6-(dihydrolipoyl)lysine. [Lipoyl-carrier protein E2]-N6-octanoyl-L-lysine + [Fe-S] cluster scaffold protein carrying a [4Fe-4S]2+ cluster + 2 S-Adenosyl-L-methionine + 2 Reduced [2Fe-2S] ferredoxin + 8 H+ <=> Enzyme N6-(dihydrolipoyl)lysine + [Fe-S] cluster scaffold protein + 2 Hydrogen sulfide + 4 Fe2+ + 2 L-Methionine + 2 5'-Deoxyadenosine + 2 Oxidized [2Fe-2S] ferredoxin (R12423, EC 2.8.1.8). Catalysed by lipoyl synthase: BRLA_c041060.
- D-Ribose 5-phosphate + D-Glyceraldehyde 3-phosphate + L-Glutamine => Pyridoxal phosphate. D-Ribose 5-phosphate + D-Glyceraldehyde 3-phosphate + L-Glutamine <=> Pyridoxal phosphate + L-Glutamate + 3 H2O + Orthophosphate (R10089, EC 4.3.3.6). Catalysed by pyridoxal 5'-phosphate synthase pdxS subunit: pdxS (BRLA_c000290); pyridoxal 5'-phosphate synthase pdxT subunit: BRLA_c000300.
- Chorismate => 4-Amino-4-deoxychorismate. Chorismate + L-Glutamine <=> 4-Amino-4-deoxychorismate + L-Glutamate (R01716, EC 2.6.1.85). Catalysed by para-aminobenzoate synthetase component II: BRLA_c026600; para-aminobenzoate synthetase component I: BRLA_c026610.
- 4-Amino-4-deoxychorismate => 4-Aminobenzoate. 4-Amino-4-deoxychorismate <=> 4-Aminobenzoate + Pyruvate (R05553, EC 4.1.3.38). Catalysed by 4-amino-4-deoxychorismate lyase: BRLA_c001280.
- Phylloquinone => Phylloquinol. Phylloquinone + NADH + H+ <=> Phylloquinol + NAD+ (R03816, EC 1.6.5.2). Catalysed by NAD(P)H dehydrogenase (quinone): BRLA_c014630.
- Heme => Heme O. Heme + H2O + trans,trans-Farnesyl diphosphate <=> Heme O + Diphosphate (R07411, EC 2.5.1.141). Catalysed by heme o synthase: BRLA_c023500, BRLA_c042430.
- Heme O => Heme A. Heme O + H2O + 2 Acceptor <=> Heme A + 2 Reduced acceptor (R07412, EC 1.17.99.9). Catalysed by heme a synthase: BRLA_c042420.
- GTP => 7,8-Dihydroneopterin 3'-triphosphate. GTP + H2O <=> 7,8-Dihydroneopterin 3'-triphosphate + Formate (R00424, EC 3.5.4.16). Catalysed by GTP cyclohydrolase IA: BRLA_c018890.
- 7,8-Dihydroneopterin 3'-triphosphate => 6-Pyruvoyltetrahydropterin. 7,8-Dihydroneopterin 3'-triphosphate <=> 6-Pyruvoyltetrahydropterin + Triphosphate (R04286, EC 4.2.3.12). Catalysed by 6-pyruvoyltetrahydropterin/6-carboxytetrahydropterin synthase: queD (BRLA_c006290).
- 4-Methyl-5-(2-phosphooxyethyl)thiazole + 4-Amino-5-hydroxymethyl-2-methylpyrimidine diphosphate => Thiamin monophosphate. 4-Amino-5-hydroxymethyl-2-methylpyrimidine diphosphate + 4-Methyl-5-(2-phosphooxyethyl)thiazole <=> Diphosphate + Thiamin monophosphate (R03223, EC 2.5.1.3). Catalysed by thiamine-phosphate pyrophosphorylase: BRLA_c028160.
- Menaquinone => Menaquinol. Menaquinone + H+ + NADH <=> Menaquinol + NAD+ (R02964, EC 1.6.5.2). Catalysed by NAD(P)H dehydrogenase (quinone): BRLA_c014630.
- NAD+ => NADP+. ATP + NAD+ <=> ADP + NADP+ (R00104, EC 2.7.1.23). Catalysed by NAD+ kinase: BRLA_c006680, BRLA_c016900.
- Dihydrofolate <=> Folate. Dihydrofolate + NAD+ <=> Folate + NADH + H+ (R02235, EC 1.5.1.3). Catalysed by dihydrofolate reductase: BRLA_c028580.
- Folate => Tetrahydrofolate. Tetrahydrofolate + 2 NAD+ <=> Folate + 2 NADH + 2 H+ (R00937, EC 1.5.1.3). Catalysed by dihydrofolate reductase: BRLA_c028580.
- Tetrahydrofolate <=> THF-L-glutamate. ATP + Tetrahydrofolate + L-Glutamate <=> ADP + Orthophosphate + THF-L-glutamate (R00942, EC 6.3.2.17). Catalysed by dihydrofolate synthase / folylpolyglutamate synthase: BRLA_c012360.
- Folate => Tetrahydrofolate. Tetrahydrofolate + 2 NADP+ <=> Folate + 2 NADPH + 2 H+ (R00940, EC 1.5.1.3). Catalysed by dihydrofolate reductase: BRLA_c028580.
- Dihydrofolate <=> Folate. Dihydrofolate + NADP+ <=> Folate + NADPH + H+ (R02236, EC 1.5.1.3). Catalysed by dihydrofolate reductase: BRLA_c028580.
- Thiamine => 5-(2-Hydroxyethyl)-4-methylthiazole + 4-Amino-5-hydroxymethyl-2-methylpyrimidine. Thiamine + H2O <=> 4-Amino-5-hydroxymethyl-2-methylpyrimidine + 5-(2-Hydroxyethyl)-4-methylthiazole + H+ (R02133, EC 3.5.99.2). Catalysed by thiaminase (transcriptional activator TenA): BRLA_c028150.
- 4-Amino-5-hydroxymethyl-2-methylpyrimidine => 4-Amino-2-methyl-5-(phosphooxymethyl)pyrimidine. ATP + 4-Amino-5-hydroxymethyl-2-methylpyrimidine <=> ADP + 4-Amino-2-methyl-5-(phosphooxymethyl)pyrimidine (R03471, EC 2.7.1.49). Catalysed by hydroxymethylpyrimidine/phosphomethylpyrimidine kinase: BRLA_c014680.
- Enzyme N6-(dihydrolipoyl)lysine <=> Enzyme N6-(lipoyl)lysine. Enzyme N6-(dihydrolipoyl)lysine + NAD+ <=> Enzyme N6-(lipoyl)lysine + NADH + H+ (R07618, EC 1.8.1.4). Catalysed by dihydrolipoyl dehydrogenase: BRLA_c017230, BRLA_c019060, BRLA_c029030.
- Pyridoxal <=> Pyridoxal phosphate. ATP + Pyridoxal <=> ADP + Pyridoxal phosphate (R00174, EC 2.7.1.35). Catalysed by pyridoxine kinase: BRLA_c006360.
- L-Methionine => S-Adenosyl-L-methionine. Orthophosphate + Diphosphate + S-Adenosyl-L-methionine <=> ATP + L-Methionine + H2O (R00177, EC 2.5.1.6). Catalysed by S-adenosylmethionine synthetase: BRLA_c043890.
- Nicotinate => Nicotinate D-ribonucleotide. Nicotinate D-ribonucleotide + Diphosphate + ADP + Orthophosphate <=> Nicotinate + 5-Phospho-alpha-D-ribose 1-diphosphate + ATP + H2O + H+ (R01724, EC 6.3.4.21). Catalysed by nicotinate phosphoribosyltransferase: pncB2 (BRLA_c022150), BRLA_c027460.
- Cob(I)alamin => Cobamide coenzyme. ATP + Cob(I)alamin <=> Triphosphate + Cobamide coenzyme (R01492, EC 2.5.1.154, 2.5.1.17). Catalysed by cob(I)alamin adenosyltransferase: BRLA_c007510; ethanolamine utilization cobalamin adenosyltransferase: BRLA_c026750; cob(I)alamin adenosyltransferase: BRLA_c011980.
- Pyridoxine <=> Pyridoxine phosphate. ATP + Pyridoxine <=> ADP + Pyridoxine phosphate (R01909, EC 2.7.1.35). Catalysed by pyridoxine kinase: BRLA_c006360.
- 3-(4-Hydroxyphenyl)pyruvate => Homogentisate. 3-(4-Hydroxyphenyl)pyruvate + Oxygen <=> Homogentisate + CO2 (R02521, EC 1.13.11.27). Catalysed by 4-hydroxyphenylpyruvate dioxygenase: BRLA_c039760.
- L-Cysteine => [Enzyme]-S-sulfanylcysteine. [Enzyme]-cysteine + L-Cysteine <=> [Enzyme]-S-sulfanylcysteine + L-Alanine (R07460, EC 2.8.1.7). Catalysed by cysteine desulfurase: BRLA_c013030, BRLA_c038700.
- Reduced FMN => Dimethylbenzimidazole. Reduced FMN + Oxygen <=> Dimethylbenzimidazole + D-Erythrose 4-phosphate + H2O (R09083, EC 1.13.11.79). Catalysed by 5,6-dimethylbenzimidazole synthase: BRLA_c035940.
- Octanoic acid => [Lipoyl-carrier protein E2]-N6-octanoyl-L-lysine. ATP + Octanoic acid + Lipoyl-carrier protein E2 <=> [Lipoyl-carrier protein E2]-N6-octanoyl-L-lysine + AMP + Diphosphate (R12429, EC 6.3.1.20). Catalysed by lipoate---protein ligase: lplJ (BRLA_c028260).
- 7,8-Dihydrobiopterin => Tetrahydrobiopterin. Tetrahydrobiopterin + NADP+ <=> 7,8-Dihydrobiopterin + NADPH + H+ (R11765, EC 1.5.1.3). Catalysed by dihydrofolate reductase: BRLA_c028580.
- THF-polyglutamate <=> THF-polyglutamate. ATP + THF-polyglutamate(n) + L-Glutamate <=> ADP + Orthophosphate + THF-polyglutamate(n+1) (R04241, EC 6.3.2.17). Catalysed by dihydrofolate synthase / folylpolyglutamate synthase: BRLA_c012360.

## Modules complete in this genome
- Adenine ribonucleotide biosynthesis, IMP => ADP,ATP (M00049)
- Pyrimidine ribonucleotide biosynthesis, UMP => UDP/UTP,CDP/CTP (M00052)
- C1-unit interconversion, prokaryotes (M00140)
- NAD biosynthesis, aspartate => quinolinate => NAD (M00115)
- Pantothenate biosynthesis, valine/L-aspartate => pantothenate (M00119)
- Coenzyme A biosynthesis, pantothenate => CoA (M00120)
- Cobalamin biosynthesis, cobyrinate a,c-diamide => cobalamin (M00122)
- Biotin biosynthesis, pimeloyl-ACP/CoA => biotin (M00123)
- Pimeloyl-ACP biosynthesis, BioC-BioH pathway, malonyl-ACP => pimeloyl-ACP (M00572)
- Heme biosynthesis, archaea, siroheme => heme (M00847)
- Lipoic acid biosynthesis, animals and bacteria, octanoyl-ACP => dihydrolipoyl-H => dihydrolipoyl-E2 (M00883)
- Molybdenum cofactor biosynthesis, GTP => molybdenum cofactor (M00880)
- Pyridoxal phosphate biosynthesis, R5P + glyceraldehyde-3P + glutamine => pyridoxal-P (M00916)
